B22L (wtscott31/megasphaera-mjr8396c-gem): PWY-8440
Organism: an organism or community that the file does not name
5 reactions and 2 genes.

- NAD + 1,2-Ethanediol <-> H+ + NADH + Glycolaldehyde in the cytosol. 1,2-Ethanediol:NAD+ oxidoreductase (EC 1.1.1.77), encoded by NZ_CP007443_1_411.
- NAD + 1,2-Propanediol <-> H+ + NADH + L-Lactaldehyde in the cytosol. Propane-1,2-diol:NAD+ oxidoreductase (EC 1.1.1.77), encoded by NZ_CP007443_1_411.
- NAD + (2S)-propane-1,2-diol <-> H+ + NADH + L-Lactaldehyde in the cytosol. (S)-Propane-1,2-diol:NAD+ oxidoreductase (EC 1.1.1.77), encoded by NZ_CP007443_1_411.
- NAD + (R)-1,2-Propanediol <-> H+ + NADH + D-Lactaldehyde in the cytosol. (R)-Propane-1,2-diol:NAD+ oxidoreductase (EC 1.1.1.77), encoded by NZ_CP007443_1_411.
- Ribose 1,5-bisphosphate <-> 2 H+ + D-Ribulose 1,5-bisphosphate in the cytosol. ribose 1,5-bisphosphate isomerase (EC 5.3.1.29), encoded by NZ_CP007443_1_1573.